Homologous recombination - Brucella suis bv. 3
KEGG pathway bsz03440
Organism: Brucella suis bv. 3 (Prokaryotes > Bacteria > Alphaproteobacteria > Brucella)
The steps and any description are KEGG's general ones. This genome's genes are matched to them by orthology.
Class: Genetic Information Processing > Replication and repair

Genes
recJ (DK67_1027): single-stranded-DNA-specific exonuclease RecJ [K07462; EC 3.1.-.-]
ssb4 (DK67_1184): single-stranded DNA-binding protein [K03111]
recF (DK67_185): DNA replication and repair RecF family protein [K03629]
recO (DK67_1582): DNA repair protein RecO [K03584]
recR (DK67_158): recombination protein RecR [K06187]
recA (DK67_1091): protein RecA [K03553]
polA (DK67_73): DNA polymerase I [K02335; EC 2.7.7.7]
ruvA (DK67_630): Holliday junction DNA helicase RuvA [K03550]
ruvB (DK67_631): Holliday junction DNA helicase RuvB [K03551; EC 5.6.2.4]
ruvC (DK67_629): crossover junction endodeoxyribonuclease RuvC [K01159; EC 3.1.21.10]
recG (DK67_2575): ATP-dependent DNA helicase RecG [K03655; EC 5.6.2.4]
dnaE (DK67_1732): DNA polymerase III, alpha subunit [K02337; EC 2.7.7.7]
dnaN (DK67_186): DNA polymerase III, beta subunit [K02338; EC 2.7.7.7]
dnaX (DK67_156): DNA polymerase III, subunit gamma and tau [K02343; EC 2.7.7.7]
holA (DK67_311): DNA polymerase III, delta subunit [K02340; EC 2.7.7.7]
holB (DK67_1890): DNA polymerase III, delta' subunit [K02341; EC 2.7.7.7]
DK67_2616: exonuclease, DNA polymerase III, epsilon subunit family domain protein [K02342; EC 2.7.7.7]
dnaQ (DK67_295): DNA polymerase III, epsilon subunit [K02342; EC 2.7.7.7]
DK67_2956: exonuclease family protein [K02342; EC 2.7.7.7]
DK67_1605: DNA polymerase III chi subunit, HolC family protein [K02339; EC 2.7.7.7]
priA (DK67_545): primosomal protein N' [K04066; EC 5.6.2.4]
